One subsystem of AGORA 1.03 Lactobacillus antri DSM 16041, a genome-scale metabolic model of Lactobacillus antri DSM 16041: 13 reactions and 21 genes.

1. aldehyde dehydrogenase (aminoacetaldehyde, nad[c])
   Aminoacetaldehyde + H2O + NAD+ ⇌ Glycine + 2 H+ + NADH  (cytosol)
   Genes: 525309.3.peg.1219

2. acetaldehyde dehydrogenase (acetylating), EC 1.2.1.10
   acetaldehyde + CoA + NAD+ ⇌ Acetyl-CoA + H+ + NADH  (cytosol)
   Genes: 525309.3.peg.1016

3. Acetyl-CoA:carbon-dioxide ligase (ADP-forming)
   Acetyl-CoA + Carboxybiotin-carboxyl-carrier protein → Holocarboxylase (biotin covalent bound to Lys residue of apoC) + Malonyl-CoA  (cytosol)
   Genes: 525309.3.peg.1717 and 525309.3.peg.1718

4. phosphotransacetylase, EC 2.3.1.8
   Acetyl-CoA + phosphate ⇌ Acetyl phosphate + CoA  (cytosol)
   Genes: 525309.3.peg.1098

5. acetate kinase, EC 2.7.2.1, 2.7.2.15
   acetate + ATP ⇌ Acetyl phosphate + ADP  (cytosol)
   Genes: 525309.3.peg.1845

6. acylphosphatase (2), EC 3.6.1.7
   Acetyl phosphate + H2O → acetate + H+ + phosphate  (cytosol)
   Genes: 525309.3.peg.262

7. alcohol dehydrogenase (glycerol), EC 1.1.1.21, 1.1.1.72
   D-Glyceraldehyde + H+ + NADH ⇌ Glycerol + NAD+  (cytosol)
   Genes: 525309.3.peg.1016 or 525309.3.peg.1220 or 525309.3.peg.762 or 525309.3.peg.794 or 525309.3.peg.862

8. D-Lactate dehydrogenase irreversible
   2 Ferricytochrome c + (R)-lactate → 2 Ferrocytochrome C + 2 H+ + pyruvate  (cytosol)
   Genes: 525309.3.peg.1186 or 525309.3.peg.1190 or 525309.3.peg.1347

9. D-Lactate Dehydrogenase, EC 1.1.1.28
   (R)-lactate + NAD+ ⇌ H+ + NADH + pyruvate  (cytosol)
   Genes: 525309.3.peg.1186 or 525309.3.peg.1190 or 525309.3.peg.1347

10. D-lactate dehydrogenase
   (R)-lactate + Ubiquinone-8 → pyruvate + Ubiquinol-8  (cytosol)
   Genes: 525309.3.peg.1186 or 525309.3.peg.1190 or 525309.3.peg.1347

11. L-Lactate dehydrogenase, irreversible
   2 Ferricytochrome c + (S)-lactate → 2 Ferrocytochrome C + 2 H+ + pyruvate  (cytosol)
   Genes: 525309.3.peg.1122 or 525309.3.peg.1195 or 525309.3.peg.1305 or 525309.3.peg.1507 or 525309.3.peg.1886 or 525309.3.peg.557 or 525309.3.peg.800

12. L-Lactate dehydrogenase (ubiquinone), EC 1.1.2.3
   (S)-lactate + Ubiquinone-8 → pyruvate + Ubiquinol-8  (cytosol)
   Genes: 525309.3.peg.1122 or 525309.3.peg.1195 or 525309.3.peg.1305 or 525309.3.peg.1507 or 525309.3.peg.1886 or 525309.3.peg.557 or 525309.3.peg.800

13. L-Lactate dehydrogenase (menaquinone), EC 1.1.2.3
   (S)-lactate + Menaquinone 8 → Menaquinol 8 + pyruvate  (cytosol)
   Genes: 525309.3.peg.1122 or 525309.3.peg.1195 or 525309.3.peg.1305 or 525309.3.peg.1507 or 525309.3.peg.1886 or 525309.3.peg.557 or 525309.3.peg.800

Genes: 525309.3.peg.1219, 525309.3.peg.1016, 525309.3.peg.1717, 525309.3.peg.1718, 525309.3.peg.1845, 525309.3.peg.262, 525309.3.peg.1220, 525309.3.peg.762, 525309.3.peg.794, 525309.3.peg.862, 525309.3.peg.1186, 525309.3.peg.1190, 525309.3.peg.1347, 525309.3.peg.1122, 525309.3.peg.1195, 525309.3.peg.1305, 525309.3.peg.1507, 525309.3.peg.1886, 525309.3.peg.557, 525309.3.peg.800, 525309.3.peg.1098

Subsystem: Pyruvate metabolism